Beta-alanine metabolism in Salmonella enterica subsp enterica serovar Newport str CVM 19443
Subsystem of AGORA2 Salmonella enterica subsp enterica serovar Newport str CVM 19443, a genome-scale metabolic model of Salmonella enterica subsp enterica serovar Newport str CVM 19443, version 2.01. It holds 9 reactions and 17 genes.

reaction | equation | compartment | EC | gene rule | PMID
1, 3-Diaminopropane:Oxygen Oxidoreductase (Deaminating) | trimethylenediaminium + H2O + O2 => beta-Aminopropion aldehyde + Hydrogen peroxide + Ammonium | cytosol | - | WP_001094307.1 | -
Beta-Aminopropion Aldehyde:NAD+ Oxidoreductase | beta-Aminopropion aldehyde + H2O + NAD+ => beta-alanine + 2 H+ + NADH | cytosol | - | WP_001097680.1 or WP_000183988.1 or SEEN443_RS43285 or WP_000153505.1 | -
beta-Alanyl-N(pai)-methyl-L-histidine hydrolase | Anserine + H2O <=> 3-Methylhistidine + beta-alanine | cytosol | - | WP_000444529.1 | -
N-(D-1-carboxyethyl)-beta-alanine:NAD+ oxidoreductase(beta-alanine-forming) | beta-Alanopine + H2O + NAD+ <=> beta-alanine + H+ + NADH + Pyruvate | cytosol | - | SEEN443_RS28125 or WP_000624380.1 | -
N-Acetyl-beta-alanine amidohydrolase | H2O + N-Acetyl-beta-alanine <=> Acetate + beta-alanine | cytosol | - | SEEN443_RS30450 or WP_000271186.1 | -
Aminobutyraldehyde Dehydrogenase | 4-Aminobutanal + H2O + NAD+ => 4-Aminobutanoate + 2 H+ + NADH | cytosol | 1.2.1.-, 1.2.1.19, 1.2.1.3 | (WP_001097680.1 or WP_000183988.1 or SEEN443_RS43285 or WP_000153505.1) or SEEN443_RS35940 or (SEEN443_RS39495 or WP_000799940.1 or WP_001289141.1) | -
4-Aminobutyraldehyde:nad[c]+ oxidoreductase | 4-Aminobutanal + H2O + NADP+ <=> 4-Aminobutanoate + 2 H+ + NADPH | cytosol | 1.2.1.3 | WP_000183988.1 or WP_001097680.1 or WP_000153505.1 or SEEN443_RS43285 | -
Aspartate 1-Decarboxylase | L-aspartate + H+ => beta-alanine + CO2 | cytosol | 4.1.1.11, 4.1.1.15 | 858309.3.586.peg | -
beta-Alanyl-CoA cmmonia-lyase | beta-Alanyl-CoA <=> H+ + Ammonium + acryloyl-CoA(4-) | cytosol | - | SEEN443_RS47230 or WP_001230047.1 | -

Genes: WP_001094307.1, WP_001097680.1, WP_000183988.1, SEEN443_RS43285, WP_000153505.1, SEEN443_RS35940, SEEN443_RS39495, WP_000799940.1, WP_001289141.1, 858309.3.586.peg, SEEN443_RS47230, WP_001230047.1, WP_000444529.1, SEEN443_RS28125, WP_000624380.1, SEEN443_RS30450, WP_000271186.1